One subsystem of OptFlux repository model iMLTC806cdf, a genome-scale metabolic model of Clostridioides difficile 630: 12 reactions.

1. glycerol dehydrogenase (NAD+), EC 1.1.1.2, 1.1.1.21, 1.1.1.72
   glycerol + NAD+ <=> D-glyceraldehyde + NADH + H+  (cytosol)

2. glycerol dehydrogenase (NADP+), EC 1.1.1.2, 1.1.1.21, 1.1.1.72
   glycerol + NADP+ <=> D-glyceraldehyde + H+ + NADPH  (cytosol)

3. aldehyde dehydrogenase (NAD+), EC 1.2.1.3
   H2O + NAD+ + D-glyceraldehyde <=> NADH + H+ + D-glycerate  (cytosol)

4. palmitate biosynthesis, EC 3.1.2.14, 1.3.1.9, 4.2.1.61, 1.1.1.100, 2.3.1.41, 4.2.1.59, 4.2.1.58
   acetyl-CoA + 7 NADH + 14 H+ + 7 NADPH + 7 malonyl[acp] <=> CoA + 6 H2O + 7 CO2 + 7 NAD+ + 7 NADP+ + 7 holo[acp] + palmitate  (cytosol)

5. Acyl-CoA thioesterase, EC 3.1.2.20
   CoA + ATP + palmitate => H2O + 2 phosphate + long-chain acyl-CoA + AMP  (cytosol)

6. acyl-CoA:1-acyl-sn-glycerol-3-phosphate 2-O-acyltransferase, EC 2.3.1.51
   long-chain acyl-CoA + 1-acyl-sn-glycerol-3-phosphate => CoA + phosphatidate  (cytosol)

7. diacylglycerol kinase, EC 2.7.1.107
   ADP + phosphatidate => ATP + 1,2-Diacyl-sn-glycerol  (cytosol)

8. 1,2-diacylglycerol 3-glucosyltransferase, EC 2.4.1.157
   UDP-D-glucose + 1,2-Diacyl-sn-glycerol <=> UDP + 3-D-glucosyl-1,2-diacylglycerol  (cytosol)

9. hexosyltransferase, EC 2.4.1.208
   3-D-glucosyl-1,2-diacylglycerol + UDP-D-glucose <=> UDP + diglucosyl-diacylglycerol  (cytosol)

10. phosphatidylglycerol-membrane-oligosaccharide, EC 2.7.8.20
   diglucosyl-diacylglycerol + L-1-phosphatidyl-glycerol <=> 1,2-Diacyl-sn-glycerol + glycerophosphoglycoglycerolipid  (cytosol)

11. UDP-N-acetylmuramoyl-L-alanyl-D-glutamyl-meso-2,6-diaminoheptanedioate:D-alanyl-D-alanine ligase, EC 6.3.2.10
   ATP + D-alanyl-D-alanine + UDP-N-acetylmuramoyl-L-alanyl-D-glutamyl-meso-2,6-diaminopimelate => phosphate + ADP + UDP-N-acetylmuramoyl-L-alanyl-D-glutamyl-meso-2,6-diaminopimelyl-D-alanyl-D-alanine  (cytosol)

12. glycerol kinase, EC 2.7.1.30
   ATP + glycerol => ADP + sn-glycerol-3-phosphate  (cytosol)

Subsystem: Glycerolipid metabolism